A KEGG organism pathway
Organism: Caulobacter sp. ErkDOM-YI (Prokaryotes > Bacteria > Alphaproteobacteria > Caulobacter)
Derived from the reference map by orthology, which does not show that the pathway is active here.
Only part of this genome's gene assignments is listed here.

[Reactions]
- 2-Methylfumaryl-CoA => L-erythro-3-Methylmalyl-CoA. L-erythro-3-Methylmalyl-CoA <=> 2-Methylfumaryl-CoA + H2O (R05076, EC 4.2.1.148). Catalysed by 2-methylfumaryl-CoA hydratase: ACN2C6_17860.
- Glycine => Ammonia. Glycine + Tetrahydrofolate + NAD+ <=> 5,10-Methylenetetrahydrofolate + Ammonia + CO2 + NADH + H+ (R01221, EC 1.4.1.27). Catalysed by dihydrolipoyl dehydrogenase: lpdA (ACN2C6_07580), lpdA (ACN2C6_15430); glycine cleavage system T protein (aminomethyltransferase): gcvT (ACN2C6_15595).
- Acetate => Acetyl-CoA. ATP + Acetate + CoA <=> AMP + Diphosphate + Acetyl-CoA (R00235, EC 6.2.1.1). Catalysed by acetyl-CoA synthetase: acs (ACN2C6_16785).
- N-Formylderivatives => Formate. 10-Formyltetrahydrofolate + H2O <=> Formate + Tetrahydrofolate (R00944, EC 3.5.1.10). Catalysed by formyltetrahydrofolate deformylase: purU (ACN2C6_17515).

The pathway described above: Glyoxylate and dicarboxylate metabolism - Caulobacter sp. ErkDOM-YI
KEGG pathway caue00630
Class: Metabolism > Carbohydrate metabolism
